Pyruvate metabolism in Bacteroides ovatus 3 8 47FAA
Subsystem of AGORA2 Bacteroides ovatus 3 8 47FAA, a genome-scale metabolic model of Bacteroides ovatus 3 8 47FAA, version 2.01. It holds 20 reactions and 29 genes.

1. aldehyde dehydrogenase (aminoacetaldehyde, nad[c]), EC 1.2.1.3
   Aminoacetaldehyde + H2O + NAD+ <-> Glycine + 2 H+ + NADH  (cytosol)
   Genes: HMPREF1017_RS20515

2. (R)-Acetoin racemase
   (R)-Acetoin <-> (S)-Acetoin  (cytosol)
   Genes: WP_004305443.1 or HMPREF1017_RS09730

3. alcohol dehydrogenase (glycerol), EC 1.1.1.1
   D-Glyceraldehyde + H+ + NADH <-> Glycerol + NAD+  (cytosol)
   Genes: HMPREF1017_RS12635 or Bovatus_RS05935 [WP_004300100.1]

4. alcohol dehydrogenase (butanol), EC 1.1.1.-
   butanol + NAD+ <-> Butanal + H+ + NADH  (cytosol)
   Genes: HMPREF1017_RS15355 and unknown gene

5. D-Lactate dehydrogenase irreversible, EC 1.1.2.4, 1.1.2.5
   2 Ferricytochrome c + D-lactate -> 2 Ferrocytochrome C + 2 H+ + Pyruvate  (cytosol)
   Genes: HMPREF1017_RS14865

6. 2-Hydroxyethylenedicarboxylate carboxy-lyase (pyruvate-forming)
   CO2 + Pyruvate <-> enol-Oxaloacetate + H+  (cytosol)
   Genes: WP_004303454.1

7. D-Lactate Dehydrogenase, EC 1.1.1.28
   D-lactate + NAD+ <-> H+ + NADH + Pyruvate  (cytosol)
   Genes: HMPREF1017_RS14865 or HMPREF1017_RS14865

8. pyruvate formate lyase, EC 2.3.1.54
   CoA + Pyruvate -> Acetyl-CoA + Formate  (cytosol)
   Genes: HMPREF1017_RS08255 or (HMPREF1017_RS08260 or HMPREF1017_RS06590)

9. Acetyl-CoA:carbon-dioxide ligase (ADP-forming), EC 6.4.1.2
   Acetyl-CoA + Carboxybiotin-carboxyl-carrier protein -> Holocarboxylase (biotin covalent bound to Lys residue of apoC) + Malonyl-CoA  (cytosol)
   Genes: (HMPREF1017_RS03815 or HMPREF1017_RS15790) and (HMPREF1017_RS03815 or HMPREF1017_RS15790)

10. Pyruvate-flavodoxin oxidoreductase (EC 1.2.7.-), EC 1.2.7.1
   Acetyl-CoA + CO2 + Reduced ferredoxin <-> CoA + Oxidized ferredoxin + H+ + Pyruvate  (cytosol)
   Genes: HMPREF1017_RS02970

11. pyruvate oxidase, EC 1.2.2.2
   H2O + Pyruvate + Ubiquinone-8 -> Acetate + CO2 + Ubiquinol-8  (cytosol)
   Genes: HMPREF1017_RS02600

12. acetate kinase, EC 2.7.2.1
   Acetate + ATP <-> Acetyl phosphate + ADP  (cytosol)
   Genes: WP_004305054.1 or HMPREF1017_RS11385

13. phosphotransacetylase, EC 2.3.1.8
   Acetyl-CoA + phosphate <-> Acetyl phosphate + CoA  (cytosol)
   Genes: HMPREF1017_RS11380 or WP_004305055.1

14. S lactate acetaldehyde lyase formate forming
   L-lactate -> Acetaldehyde + Formate  (cytosol)
   Genes: HMPREF1017_RS12730 or HMPREF1017_RS21850

15. Lactaldehyde reductase (glycolaldehyde)
   glycolaldehyde + H+ + NADH <-> 1,2-Ethanediol + NAD+  (cytosol)
   Genes: WP_004304988.1 or HMPREF1017_RS11835

16. D-lactate dehydrogenase, EC 1.1.2.4
   D-lactate + Ubiquinone-8 -> Pyruvate + Ubiquinol-8  (cytosol)
   Genes: HMPREF1017_RS14865

17. Malic Enzyme (NADP), EC 1.1.1.40
   L-malate + NADP+ -> CO2 + NADPH + Pyruvate  (cytosol)
   Genes: HMPREF1017_RS04080

18. Methylglyoxal Synthase, EC 4.2.3.3
   Dihydroxyacetone phosphate -> methylglyoxal + phosphate  (cytosol)
   Genes: WP_004306620.1 or HMPREF1017_RS04930

19. Lactoylglutathione Lyase, EC 4.4.1.5
   Reduced glutathione + methylglyoxal -> (R)-S-lactoylglutathionate(1-)  (cytosol)
   Genes: Bovatus_RS08120 [WP_004304308.1] or HMPREF1017_RS14840

20. phosphoenolpyruvate carboxylase, EC 4.1.1.31
   CO2 + H2O + Phosphoenolpyruvate -> H+ + Oxaloacetate + phosphate  (cytosol)
   Genes: HMPREF1017_RS06570

Genes: WP_004303454.1, HMPREF1017_RS20515, HMPREF1017_RS03815, HMPREF1017_RS15790, WP_004305054.1, HMPREF1017_RS11385, WP_004305443.1, HMPREF1017_RS09730, HMPREF1017_RS12635, Bovatus_RS05935, HMPREF1017_RS15355, HMPREF1017_RS14865, HMPREF1017_RS12730, HMPREF1017_RS21850, WP_004304988.1, HMPREF1017_RS11835, Bovatus_RS08120, HMPREF1017_RS14840, HMPREF1017_RS04080, WP_004306620.1, HMPREF1017_RS04930, HMPREF1017_RS08255, HMPREF1017_RS08260, HMPREF1017_RS06590, HMPREF1017_RS02970, HMPREF1017_RS02600, HMPREF1017_RS06570, HMPREF1017_RS11380, WP_004305055.1